Model Exported from COBRA Toolbox (jensenlab/BacterAI): Alanine, aspartate and glutamate metabolism
Organism: an organism or community that the file does not name
13 reactions and 12 genes.
The model file names no subsystems; reactions are grouped by the subsystem or pathway that their identifiers have in BiGG, VMH, KEGG or MetaCyc, so a group may be only a fragment of its pathway.

1. L-Asparagine amidohydrolase, EC 3.5.1.1
   H2O + L-Asparagine => Ammonium + L-Aspartate  (cytosol)
   Genes: SMU_1831

2. L-Aspartate racemase, EC 5.1.1.13
   L-Aspartate => D-Aspartate  (cytosol)
   Genes: SMU_54

3. L-Aspartate:2-oxoglutarate aminotransferase, EC 2.6.1.1
   L-Glutamate + Oxaloacetate <=> 2-Oxoglutarate + L-Aspartate  (cytosol)
   Genes: SMU_1312

4. L-Glutamate:NADP+ oxidoreductase (deaminating), EC 1.4.1.4
   NADPH + Ammonium + 2-Oxoglutarate + H+ <=> H2O + NADP + L-Glutamate  (cytosol)
   Genes: SMU_913

5. L-Glutamate:ammonia ligase (ADP-forming), EC 6.3.1.2
   ATP + Ammonium + L-Glutamate => ADP + Phosphate + L-Glutamine + H+  (cytosol)
   Genes: SMU_364

6. L-Glutamate:NADP+ oxidoreductase (transaminating), EC 1.4.1.13
   NADPH + 2-Oxoglutarate + L-Glutamine + H+ => NADP + 2 L-Glutamate  (cytosol)
   Genes: SMU_365 and SMU_366

7. L-Alanine:2-oxoglutarate aminotransferase, EC 2.6.1.2
   2-Oxoglutarate + L-Alanine <=> Pyruvate + L-Glutamate  (cytosol)
   Genes: SMU_1826

8. L-Asparagine:2-oxo-acid aminotransferase, EC 2.6.1.14
   2-Oxoglutarate + L-Asparagine <=> L-Glutamate + 2-Oxosuccinamate  (cytosol)
   Genes: SMU_1312

9. 2-Oxosuccinamate amidohydrolase, EC 3.5.1.3
   H2O + 2-Oxosuccinamate => Ammonium + Oxaloacetate  (cytosol)
   Genes: SMU_1937

10. L-glutamate:NAD+ oxidoreductase (transaminating), EC 1.4.1.14
   NADH + 2-Oxoglutarate + L-Glutamine + H+ => NAD + 2 L-Glutamate  (cytosol)
   Genes: SMU_365 and SMU_366

11. L-Glutamine:D-fructose-6-phosphate aminotransferase (hexose, EC 2.6.1.16
   L-Glutamine + D-fructose-6-phosphate => L-Glutamate + D-Glucosamine phosphate  (cytosol)
   Genes: SMU_1187

12. L-Citrulline:L-aspartate ligase (AMP-forming), EC 6.3.4.5
   ATP + L-Aspartate + Citrulline => PPi + AMP + 2 H+ + L-Argininosuccinate  (cytosol)
   Genes: SMU_334

13. N-(L-Argininosuccinate) arginie-lyase, EC 4.3.2.1
   L-Argininosuccinate <=> L-Arginine + Fumarate  (cytosol)
   Genes: SMU_335